Lipopolysaccharide/O-antigen Biosynthesis in Synechococcus elongatus PCC 7942 = FACHB-805
Subsystem of iMS837_ALA_acetate (SBGlab/GEM-Synechococcus-elongatus-PCC-7942-iMS837), a genome-scale metabolic model of Synechococcus elongatus PCC 7942 = FACHB-805. It holds 12 reactions and 21 genes.
The model file names no subsystems; reactions are grouped by the subsystem or pathway that their identifiers have in BiGG, VMH, KEGG or MetaCyc, so a group may be only a fragment of its pathway.

1. UDP-N-acetylglucosamine acyltransferase (Synechococcus elongatus 7942)
   UDP-N-acetyl-D-glucosamine + (3R)-3-Hydroxypalmitoyl-[acyl-carrier protein] -> Acyl-carrier protein + UDP-3-O-(3-hydroxyhexadecanoyl)-N-acetylglucosamine  (cytosol)
   Genes: Synpcc7942_0931 or Synpcc7942_2371

2. UDP-3-O-acetylglucosamine deacetylase (Synechococcus elongatus 7942)
   H2O + UDP-3-O-(3-hydroxyhexadecanoyl)-N-acetylglucosamine -> UDP-3-O-(3-hydroxyhexadecanoyl)-D-glucosamine + Acetate  (cytosol)
   Genes: Synpcc7942_0929

3. UDP-3-O-(3-hydroxypalmitoyl)glucosamine acyltransferase (Synechococcus elongatus 7942)
   UDP-3-O-(3-hydroxyhexadecanoyl)-D-glucosamine + (3R)-3-Hydroxypalmitoyl-[acyl-carrier protein] -> Acyl-carrier protein + H+ + UDP-2,3-bis(3-hydroxyhexadecanoyl)glucosamine  (cytosol)
   Genes: Synpcc7942_1449

4. Lipid A disaccaride synthase (Synechococcus elongatus 7942)
   2,3-Bis(3-hydroxyhexadecanoyl)-beta-D-glucosaminyl 1-phosphate + UDP-2,3-bis(3-hydroxyhexadecanoyl)glucosamine -> UDP + H+ + Lipid A Disaccharide (cyanobacterial)  (cytosol)
   Genes: Synpcc7942_0932 and Synpcc7942_1378

5. UDP-sugar hydrolase (Synechococcus elongatus 7942)
   H2O + UDP-2,3-bis(3-hydroxyhexadecanoyl)glucosamine -> 2 H+ + UMP + 2,3-Bis(3-hydroxyhexadecanoyl)-beta-D-glucosaminyl 1-phosphate  (cytosol)

6. UDP-N-acetyl-D-mannosamine transferase
   UDP-N-acetyl-D-mannosamine + Undecaprenyl diphospho N-acetyl-glucosamine -> UDP + H+ + Undecaprenyl-diphospho-N-acetylglucosamine-N-acetylmannosamine  (cytosol)
   Genes: Synpcc7942_1651

7. Inner core lipid A biosynthesis
   0.3128 GDP-L-fucose + 0.0865 KDO-lipid IV A (Synechococcus elongatus 7942) + 0.0558 Undecaprenyl-diphospho-N-acetylglucosamine-N-acetylmannosamine -> 0.3128 GDP + 0.0558 di-trans,poly-cis-Undecaprenyl diphosphate + Inner core oligosaccharide lipid A (Synechococcus elongatus 7942)  (cytosol)
   Genes: Synpcc7942_2339 and Synpcc7942_1884 and Synpcc7942_2025 and Synpcc7942_2026 and Synpcc7942_2027 and Synpcc7942_2028

8. Inner core lipid A transport (periplasm)
   H2O [cytosol] + ATP [cytosol] + Inner core oligosaccharide lipid A (Synechococcus elongatus 7942) [cytosol] -> Orthophosphate [cytosol] + ADP [cytosol] + H+ [cytosol] + Inner core oligosaccharide lipid A (Synechococcus elongatus 7942) [periplasm]
   Genes: Synpcc7942_0082

9. O-antigen ligation (periplasm)
   Inner core oligosaccharide lipid A (Synechococcus elongatus 7942) + O-antigen oligosaccharide (Synechococcus elongatus 7942) -> H2O + O-antigen bound to core oligosaccharide lipid A (Synechococcus elongatus 7942)  (periplasm)
   Genes: Synpcc7942_1244 and Synpcc7942_1126

10. O-antigen LPS transport (extracellular)
   H2O [cytosol] + ATP [cytosol] + O-antigen bound to core oligosaccharide lipid A (Synechococcus elongatus 7942) [periplasm] -> Orthophosphate [cytosol] + ADP [cytosol] + H+ [cytosol] + O-antigen bound to core oligosaccharide lipid A (Synechococcus elongatus 7942) [extracellular space]

11. O-antigen synthesis (Synechococcus elongatus 7942)
   0.2775 UDP-D-galactose + 2.2481 GDP-mannose + 0.0999 UDP-glucose -> 0.3774 UDP + 2.2481 GDP + 2.6255 H+ + O-antigen oligosaccharide (Synechococcus elongatus 7942)  (cytosol)
   Genes: Synpcc7942_0281 and Synpcc7942_1901 and Synpcc7942_1902 and Synpcc7942_1903 and Synpcc7942_1887

12. O-antigen transport (periplasm)
   H2O [cytosol] + ATP [cytosol] + O-antigen oligosaccharide (Synechococcus elongatus 7942) [cytosol] -> Orthophosphate [cytosol] + ADP [cytosol] + H+ [cytosol] + O-antigen oligosaccharide (Synechococcus elongatus 7942) [periplasm]
   Genes: Synpcc7942_1244 and Synpcc7942_1126